# Folate transport and metabolism - Bacillus velezensis SQR9
KEGG pathway bamy04981
Organism: Bacillus velezensis SQR9 (Prokaryotes > Bacteria > Bacilli > Bacillus)
The steps and any description are KEGG's general ones. This genome's genes are matched to them by orthology.
Class: Organismal Systems > Digestive system

## Genes
* folA (V529_20030): Dihydrofolate reductase [K00287; EC 1.5.1.3]
* dfrA (V529_22010): DfrA [K00287; EC 1.5.1.3]
* mmuM (V529_02400): homocysteine methyltransferase [K00547; EC 2.1.1.10]
* thyA (V529_20040): thymidylate synthase [K00560; EC 2.1.1.45]
* thyA (V529_22020): thymidylate synthase [K00560; EC 2.1.1.45]
* glyA (V529_36760): serine hydroxymethyltransferase [K00600; EC 2.1.2.1]
* yqgN (V529_25950): 5-formyltetrahydrofolate cyclo-ligase [K01934; EC 6.3.3.2]
